# Metabolic pathways - Podarcis raffonei (Aeolian wall lizard) (part 9 of 14)
KEGG pathway praf01100
Organism: Podarcis raffonei (Aeolian wall lizard) (Eukaryotes > Animals > Reptiles > Squamata)
Projected from a reference pathway through KEGG orthologs, so not all of it need apply to this organism.

## Further reactions
* Tetrahydrofolate <=> 10-Formyltetrahydrofolate. L-Methionyl-tRNA + 10-Formyltetrahydrofolate <=> Tetrahydrofolate + N-Formylmethionyl-tRNA (R03940, EC 2.1.2.9). Catalysed by methionyl-tRNA formyltransferase: MTFMT (128401529).
* Tetrahydrofolate <=> 5,10-Methenyltetrahydrofolate. 5'-Phosphoribosylglycinamide + 5,10-Methenyltetrahydrofolate + H2O <=> 5'-Phosphoribosyl-N-formylglycinamide + Tetrahydrofolate (R04326, EC 2.1.2.2). Catalysed by phosphoribosylamine--glycine ligase / phosphoribosylglycinamide formyltransferase / phosphoribosylformylglycinamidine cyclo-ligase: 128412988, 128412989.
* Folate <=> Tetrahydrofolate. Tetrahydrofolate + 2 NADP+ <=> Folate + 2 NADPH + 2 H+ (R00940, EC 1.5.1.3). Catalysed by dihydrofolate reductase: 128423129.
* Dihydrofolate <=> Folate. Dihydrofolate + NADP+ <=> Folate + NADPH + H+ (R02236, EC 1.5.1.3). Catalysed by dihydrofolate reductase: 128423129.
* L-Methionine <=> 4-Methylthio-2-oxobutanoic acid. L-Methionine + H2O + Oxygen <=> 4-Methylthio-2-oxobutanoic acid + Ammonia + Hydrogen peroxide (R00648, EC 1.4.3.2). Catalysed by L-amino-acid oxidase: 128408725, 128408894, 128408900, 128408905.
* Methanethiol <=> Hydrogen sulfide. Methanethiol + Oxygen + H2O <=> Hydrogen sulfide + Formaldehyde + Hydrogen peroxide (R01851, EC 1.8.3.4). Catalysed by methanethiol oxidase: 128403513, 128404106.
* Thiosulfate <=> Sulfite. Thiosulfate + Cyanide ion <=> Sulfite + Thiocyanate (R01931, EC 2.8.1.1). Catalysed by thiosulfate/3-mercaptopyruvate sulfurtransferase: MPST, TST.
* ADP <=> AMP. ADP + H2O <=> AMP + Orthophosphate (R00122, EC 3.6.1.5). Catalysed by apyrase: ENTPD3, ENTPD8, ENTPD1.
* AMP <=> Adenosine. ATP + Adenosine <=> ADP + AMP (R00185, EC 2.7.1.20). Catalysed by adenosine kinase: ADK (128413707).
* Adenosine <=> Adenine. Adenosine + Orthophosphate <=> Adenine + alpha-D-Ribose 1-phosphate (R01561, EC 2.4.2.1). Catalysed by purine-nucleoside phosphorylase: PNP, 128416652; purine-nucleoside/S-methyl-5'-thioadenosine phosphorylase / adenosine deaminase: LACC1.
* AMP <=> Adenine. AMP + Diphosphate <=> Adenine + 5-Phospho-alpha-D-ribose 1-diphosphate (R00190, EC 2.4.2.7). Catalysed by adenine phosphoribosyltransferase: APRT (128419377).
* P1,P4-Bis(5'-adenosyl)tetraphosphate <=> ATP. P1,P4-Bis(5'-adenosyl)tetraphosphate + H2O <=> ATP + AMP (R00184, EC 3.6.1.17). Catalysed by bis(5'-nucleosidyl)-tetraphosphatase: NUDT2 (128423611).
* ATP <=> AMP. ATP + H2O <=> AMP + Diphosphate (R00087, EC 3.6.1.9). Catalysed by ectonucleotide pyrophosphatase/phosphodiesterase family member 1/3: ENPP1, ENPP3.
* ATP <=> 3',5'-Cyclic AMP. ATP <=> 3',5'-Cyclic AMP + Diphosphate (R00089, EC 4.6.1.1). Catalysed by adenylate cyclase 1: ADCY1; adenylate cyclase 2: ADCY2; adenylate cyclase 3: ADCY3; adenylate cyclase 4: ADCY4; adenylate cyclase 5: ADCY5; adenylate cyclase 6: ADCY6; adenylate cyclase 7: ADCY7; adenylate cyclase 8: ADCY8; adenylate cyclase 9: ADCY9; adenylate cyclase 10: ADCY10.
* 3',5'-Cyclic AMP <=> AMP. 3',5'-Cyclic AMP + H2O <=> AMP (R00191, EC 3.1.4.17, 3.1.4.53). Catalysed by cAMP-specific phosphodiesterase 4: PDE4A (128404728), 128405772, PDE4B (128415643), PDE4D (128423519); cGMP-inhibited 3',5'-cyclic phosphodiesterase B: PDE3B; dual 3',5'-cyclic-AMP and -GMP phosphodiesterase 11: PDE11A; calcium/calmodulin-dependent 3',5'-cyclic nucleotide phosphodiesterase: PDE1C, PDE1B, 128409839, PDE1A; cGMP-dependent 3',5'-cyclic phosphodiesterase: PDE2A; high affinity cAMP-specific 3',5'-cyclic phosphodiesterase 7: PDE7B (128410566), PDE7A (128417403); high affinity cAMP-specific and IBMX-insensitive 3',5'-cyclic phosphodiesterase 8: PDE8A (128401722), PDE8B (128423045); cAMP and cAMP-inhibited cGMP 3',5'-cyclic phosphodiesterase 10: PDE10A; cGMP-inhibited 3',5'-cyclic phosphodiesterase A: PDE3A.
* dATP <=> dADP. dATP + Pyruvate <=> dADP + Phosphoenolpyruvate (R01138, EC 2.7.1.40). Catalysed by pyruvate kinase: PKM; pyruvate kinase isozymes R/L: PKLR.
* dADP <=> dAMP. ATP + dAMP <=> ADP + dADP (R01547, EC 2.7.4.3). Catalysed by adenylate kinase: 128405189, AK8, AK1, AK7, AK5, AK4, AK2, 128422454; adenylate kinase: AK6; adenylate/nucleoside-diphosphate kinase: AK9.
* dAMP <=> Deoxyadenosine. dAMP + H2O <=> Deoxyadenosine + Orthophosphate (R02088, EC 3.1.3.5, 3.1.3.89). Catalysed by 5'-nucleotidase: NT5M, NT5C, NT5C1B, NT5C2, 128416424, NT5C1A, 128419964; 5'-deoxynucleotidase: HDDC2; 5'-nucleotidase: NT5E.
* Deoxyadenosine <=> Deoxyinosine. Deoxyadenosine + H2O <=> Deoxyinosine + Ammonia (R02556, EC 3.5.4.4). Catalysed by adenosine deaminase: ADA; adenosine deaminase CECR1: ADA2.
* Deoxyadenosine <=> Adenine. Deoxyadenosine + Orthophosphate <=> Adenine + 2-Deoxy-D-ribose 1-phosphate (R02557, EC 2.4.2.1). Catalysed by purine-nucleoside phosphorylase: PNP, 128416652.
* dAMP <=> Deoxyadenosine. ATP + Deoxyadenosine <=> ADP + dAMP (R02089, EC 2.7.1.76). Catalysed by deoxycitidine/deoxyadenosine/deoxyguanosine kinase: 128407943, DCK.
* Sulfite <=> Sulfate. Sulfite + Oxygen + H2O <=> Sulfate + Hydrogen peroxide (R00533, EC 1.8.3.1). Catalysed by sulfite oxidase: SUOX (128407209).
* Hydrogen sulfide <=> S-Sulfanylglutathione. Hydrogen sulfide + Glutathione + Quinone <=> S-Sulfanylglutathione + Hydroquinone (R11929, EC 1.8.5.8). Catalysed by eukaryotic sulfide quinone oxidoreductase: SQOR (128401731).
* S-Sulfanylglutathione <=> Sulfite. S-Sulfanylglutathione + Oxygen + H2O <=> Glutathione + Sulfite (R08678, EC 1.13.11.18). Catalysed by sulfur dioxygenase: ETHE1 (128418387).
* Cob(I)yrinate a,c diamide <=> Adenosyl cobyrinate a,c diamide. Cob(I)yrinate a,c diamide + ATP <=> Adenosyl cobyrinate a,c diamide + Triphosphate (R05220, EC 2.5.1.17). Catalysed by cob(I)alamin adenosyltransferase: MMAB.
* 1-(5'-Phosphoribosyl)-5-amino-4-imidazolecarboxamide <=> 5-Amino-4-imidazolecarboxyamide. 1-(5'-Phosphoribosyl)-5-amino-4-imidazolecarboxamide + Diphosphate <=> 5-Amino-4-imidazolecarboxyamide + 5-Phospho-alpha-D-ribose 1-diphosphate (R04378, EC 2.4.2.7). Catalysed by adenine phosphoribosyltransferase: APRT.
* Hypoxanthine <=> Deoxyinosine. Deoxyinosine + Orthophosphate <=> Hypoxanthine + 2-Deoxy-D-ribose 1-phosphate (R02748, EC 2.4.2.1). Catalysed by purine-nucleoside phosphorylase: PNP, 128416652.
* IMP <=> Hypoxanthine. IMP + Diphosphate <=> Hypoxanthine + 5-Phospho-alpha-D-ribose 1-diphosphate (R01132, EC 2.4.2.8). Catalysed by hypoxanthine phosphoribosyltransferase: HPRT1.
* IMP <=> GMP. IMP + Ammonia + NADP+ <=> GMP + NADPH + H+ (R01134, EC 1.7.1.7). Catalysed by GMP reductase: GMPR2 (128400555), GMPR (128417751).
* Dimethylallyl diphosphate <=> tRNA containing 6-isopentenyladenosine. Dimethylallyl diphosphate + tRNA adenine <=> Diphosphate + tRNA containing 6-isopentenyladenosine (R01122, EC 2.5.1.75). Catalysed by tRNA dimethylallyltransferase: TRIT1 (128418881).
* 3-Methyl-2-oxobutanoic acid <=> [Dihydrolipoyllysine-residue (2-methylpropanoyl)transferase] S-(2-methylpropanoyl)dihydrolipoyllysine. 3-Methyl-2-oxobutanoic acid + Enzyme N6-(lipoyl)lysine <=> [Dihydrolipoyllysine-residue (2-methylpropanoyl)transferase] S-(2-methylpropanoyl)dihydrolipoyllysine + CO2 (R01701, EC 1.2.4.4). Catalysed by 2-oxoisovalerate dehydrogenase E1 component subunit alpha: BCKDHA; 2-oxoisovalerate dehydrogenase E1 component subunit beta: BCKDHB.
* 2-Oxobutanoate <=> 2-(alpha-Hydroxypropyl)thiamine diphosphate. 2-Oxobutanoate + Thiamin diphosphate <=> 2-(alpha-Hydroxypropyl)thiamine diphosphate + CO2 (R10996, EC 1.2.4.4). Catalysed by 2-oxoisovalerate dehydrogenase E1 component subunit alpha: BCKDHA; 2-oxoisovalerate dehydrogenase E1 component subunit beta: BCKDHB.
* 2-(alpha-Hydroxypropyl)thiamine diphosphate <=> Enzyme N6-(S-propyldihydrolipoyl)lysine. 2-(alpha-Hydroxypropyl)thiamine diphosphate + Enzyme N6-(lipoyl)lysine <=> Enzyme N6-(S-propyldihydrolipoyl)lysine + Thiamin diphosphate (R10997, EC 1.2.4.4). Catalysed by 2-oxoisovalerate dehydrogenase E1 component subunit alpha: BCKDHA; 2-oxoisovalerate dehydrogenase E1 component subunit beta: BCKDHB.
* (S)-3-Methyl-2-oxopentanoic acid <=> [Dihydrolipoyllysine-residue (2-methylpropanoyl)transferase] S-(2-methylbutanoyl)dihydrolipoyllysine. (S)-3-Methyl-2-oxopentanoic acid + Enzyme N6-(lipoyl)lysine <=> [Dihydrolipoyllysine-residue (2-methylpropanoyl)transferase] S-(2-methylbutanoyl)dihydrolipoyllysine + CO2 (R04225, EC 1.2.4.4). Catalysed by 2-oxoisovalerate dehydrogenase E1 component subunit alpha: BCKDHA; 2-oxoisovalerate dehydrogenase E1 component subunit beta: BCKDHB.
* (S)-2-Methylbutanoyl-CoA <=> [Dihydrolipoyllysine-residue (2-methylpropanoyl)transferase] S-(2-methylbutanoyl)dihydrolipoyllysine. (S)-2-Methylbutanoyl-CoA + Enzyme N6-(dihydrolipoyl)lysine <=> CoA + [Dihydrolipoyllysine-residue (2-methylpropanoyl)transferase] S-(2-methylbutanoyl)dihydrolipoyllysine (R03174, EC 2.3.1.168). Catalysed by 2-oxoisovalerate dehydrogenase E2 component (dihydrolipoyl transacylase): DBT.
* D-Fructose <=> D-Fructose 6-phosphate. ATP + D-Fructose <=> ADP + D-Fructose 6-phosphate (R00760, EC 2.7.1.1). Catalysed by hexokinase: HK3, HK1, 128413925, HK2.
* D-Fructose <=> D-Fructose 1-phosphate. ATP + D-Fructose <=> ADP + D-Fructose 1-phosphate (R00866, EC 2.7.1.3). Catalysed by ketohexokinase: KHK (128411527).
* D-Fructose 1-phosphate <=> Glycerone phosphate. D-Fructose 1-phosphate <=> Glycerone phosphate + D-Glyceraldehyde (R02568, EC 4.1.2.13). Catalysed by fructose-bisphosphate aldolase, class I: ALDOA, ALDOC, ALDOB.
* alpha-D-Glucose <=> beta-D-Glucose (R01602, EC 5.1.3.3). Catalysed by aldose 1-epimerase: GALM.
* beta-D-Glucose <=> beta-D-Glucose 6-phosphate. ATP + beta-D-Glucose <=> ADP + beta-D-Glucose 6-phosphate (R01600, EC 2.7.1.1, 2.7.1.2). Catalysed by hexokinase: HK3, HK1, 128413925, HK2; glucokinase: GCK.
* beta-D-Glucose <=> beta-D-Glucose 6-phosphate. beta-D-Glucose + ADP <=> beta-D-Glucose 6-phosphate + AMP (R09086, EC 2.7.1.147). Catalysed by ADP-dependent glucokinase: ADPGK.
* alpha-D-Glucose <=> Dextrin. Dextrin + H2O <=> D-Glucose + Dextrin (R01791, EC 3.2.1.3). Catalysed by maltase-glucoamylase: SI (128414728).
* alpha-D-Glucose 6-phosphate <=> alpha-D-Glucose. alpha-D-Glucose 6-phosphate + H2O <=> alpha-D-Glucose + Orthophosphate (R01788, EC 3.1.3.9). Catalysed by glucose-6-phosphatase: G6PC3 (128399881), 128400007, 128400009, G6PC2 (128423590).
* (Man)1 (Ser/Thr)1 <=> (GlcNAc)1 (Man)1 (Ser/Thr)1. UDP-N-acetyl-D-glucosamine + G13027 <=> UDP + G13026 (R07619, EC 2.4.1.-). Catalysed by beta-1,2-N-acetylglucosaminyltransferase: POMGNT1 (128415837).
* (GlcNAc)1 (Man)1 (Ser/Thr)1 <=> (GlcNAc)2 (Man)1 (Ser/Thr)1. UDP-N-acetyl-D-glucosamine + G13026 <=> UDP + G13028 (R07621, EC 2.4.1.-). Catalysed by mannosyl alpha-1,6-glycoprotein beta-1,6-N-acetyl-glucosaminyltransferase, isozyme B: MGAT5B.
* CTP <=> CMP. CTP + H2O <=> CMP + Diphosphate (R00515, EC 3.6.1.9, 3.6.1.-). Catalysed by ectonucleotide pyrophosphatase/phosphodiesterase family member 1/3: ENPP1, ENPP3; putative bifunctional nucleoside triphosphate pyrophosphatase / methyltransferase: ASMTL (128413246).
* CMP <=> Cytidine. CMP + H2O <=> Cytidine + Orthophosphate (R00511, EC 3.1.3.5, 3.1.3.91). Catalysed by 5'-nucleotidase: NT5M, NT5C, NT5C1B, NT5C2, 128416424, NT5C1A, 128419964; 5'-nucleotidase: NT5E; 7-methylguanosine nucleotidase: NT5C3B (128398626), NT5C3A (128423932).
* Cytidine <=> Uridine. Cytidine + H2O <=> Uridine + Ammonia (R01878, EC 3.5.4.5). Catalysed by cytidine deaminase: CDA (128419607).
* Uracil <=> Pseudouridine 5'-phosphate. Uracil + D-Ribose 5-phosphate <=> Pseudouridine 5'-phosphate + H2O (R01055, EC 4.2.1.70). Catalysed by pseudouridylate synthase / pseudouridine kinase: 128422208.
* CMP <=> Cytidine. ATP + Cytidine <=> ADP + CMP (R00513, EC 2.7.1.48). Catalysed by uridine kinase: UCK1 (128406246), 128411543, UCK2 (128415160), UCKL1 (128416595).
* CMP <=> Cytidine. UTP + Cytidine <=> UDP + CMP (R00516). Catalysed by uridine kinase: UCK1, 128411543, UCK2, UCKL1.
* CMP <=> Cytidine. GTP + Cytidine <=> GDP + CMP (R00517, EC 2.7.1.48). Catalysed by uridine kinase: UCK1, 128411543, UCK2, UCKL1.
* CMP <=> Cytidine. dATP + Cytidine <=> dADP + CMP (R01548). Catalysed by uridine kinase: UCK1, 128411543, UCK2, UCKL1.
* CMP <=> Cytidine. dGTP + Cytidine <=> dGDP + CMP (R02091). Catalysed by uridine kinase: UCK1, 128411543, UCK2, UCKL1.
* CMP <=> Cytidine. dCTP + Cytidine <=> dCDP + CMP (R02371). Catalysed by uridine kinase: UCK1, 128411543, UCK2, UCKL1.
* CMP <=> Cytidine. dUTP + Cytidine <=> dUDP + CMP (R02372). Catalysed by uridine kinase: UCK1, 128411543, UCK2, UCKL1.
* CTP <=> CDP. CTP + H2O <=> CDP + Orthophosphate (R00569, EC 3.6.1.5). Catalysed by apyrase: ENTPD3, ENTPD8, ENTPD1.
* CDP <=> CMP. ATP + CMP <=> ADP + CDP (R00512, EC 2.7.4.14). Catalysed by UMP-CMP kinase: CMPK1; UMP-CMP kinase 2, mitochondrial: CMPK2.
* CDP <=> CMP. CDP + H2O <=> CMP + Orthophosphate (R00514, EC 3.6.1.5). Catalysed by apyrase: ENTPD3, ENTPD8, ENTPD1.
* dCTP <=> dCMP. dCTP + H2O <=> dCMP + Diphosphate (R01668, EC 3.6.1.12). Catalysed by dCTP diphosphatase: DCTPP1 (128400903).
* UTP <=> UDP. UTP + H2O <=> UDP + Orthophosphate (R00159, EC 3.6.1.5). Catalysed by apyrase: ENTPD3, ENTPD8, ENTPD1.
* dUDP <=> dUMP. ATP + dUMP <=> ADP + dUDP (R02098, EC 2.7.4.9). Catalysed by dTMP kinase: DTYMK.
* dUMP <=> dCMP. dCMP + H2O <=> dUMP + Ammonia (R01663, EC 3.5.4.12). Catalysed by dCMP deaminase: DCTD (128420784).
* L-Lysine + Biotin <=> Biocytin. Biocytin + H2O <=> Biotin + L-Lysine (R01077, EC 3.5.1.12). Catalysed by biotinidase: BTD (128398466).
* D-Proline <=> 1-Pyrroline-2-carboxylate. D-Proline + Oxygen <=> 1-Pyrroline-2-carboxylate + Hydrogen peroxide (R02894, EC 1.4.3.3). Catalysed by D-amino-acid oxidase: DAO.
* Cadaverine <=> 5-Aminopentanal. Cadaverine + H2O + Oxygen <=> 5-Aminopentanal + Ammonia + Hydrogen peroxide (R06740, EC 1.4.3.21). Catalysed by primary-amine oxidase: 128400000, 128400002, 128413452, 128413467.
* (S)-2,3,4,5-Tetrahydropyridine-2-carboxylate <=> L-Pipecolate. L-Pipecolate + Oxygen <=> (S)-2,3,4,5-Tetrahydropyridine-2-carboxylate + Hydrogen peroxide (R02204, EC 1.5.3.7). Catalysed by sarcosine oxidase / L-pipecolate oxidase: PIPOX.
* D-Serine <=> Pyruvate. D-Serine <=> Pyruvate + Ammonia (R00221, EC 4.3.1.18). Catalysed by D-serine ammonia-lyase: 128423870.
* L-Serine <=> Dehydroalanine. L-Serine <=> Dehydroalanine + H2O (R00590, EC 4.3.1.17). Catalysed by L-serine/L-threonine ammonia-lyase: 128404360, 128404361.
* L-Serine <=> L-Cysteine. L-Serine + Hydrogen sulfide <=> L-Cysteine + H2O (R00891, EC 4.2.1.22). Catalysed by cystathionine beta-synthase: 128413057, 128413058.
* L-Serine <=> 5,10-Methylenetetrahydromethanopterin. L-Serine + 5,6,7,8-Tetrahydromethanopterin <=> 5,10-Methylenetetrahydromethanopterin + Glycine + H2O (R09099, EC 2.1.2.1). Catalysed by glycine hydroxymethyltransferase: SHMT1, SHMT2.
* Chitin <=> N-Acetyl-D-glucosamine. Chitin + H2O <=> N-Acetyl-D-glucosamine + Chitin (R01206, EC 3.2.1.14). Catalysed by chitinase: 128415117, 128415118, 128416067, 128416068, 128416070, 128416072, CHIA (128416073), 128416074, 128416075.
* N-Acetyl-D-glucosamine <=> N-Acetyl-D-mannosamine (R01207, EC 5.1.3.8). Catalysed by N-acylglucosamine 2-epimerase: RENBP (128405228).
* Chitin <=> Chitobiose. Chitin + H2O <=> Chitobiose + Chitin (R02334, EC 3.2.1.14). Catalysed by chitinase: 128415117, 128415118, 128416067, 128416068, 128416070, 128416072, CHIA, 128416074, 128416075.
* Chitobiose <=> N-Acetyl-D-glucosamine. Chitobiose + H2O <=> 2 N-Acetyl-D-glucosamine (R00022, EC 3.2.1.52). Catalysed by hexosaminidase: HEXA, HEXB.
* Uroporphyrinogen I <=> Coproporphyrinogen I. Uroporphyrinogen I <=> Coproporphyrinogen I + 4 CO2 (R04972, EC 4.1.1.37). Catalysed by uroporphyrinogen decarboxylase: UROD.
* Heme <=> Biliverdin. Heme + 3 [Reduced NADPH---hemoprotein reductase] + 3 Oxygen <=> Biliverdin + CO + Fe2+ + 3 [Oxidized NADPH---hemoprotein reductase] + 3 H2O (R00311, EC 1.14.14.18). Catalysed by heme oxygenase 1: HMOX1 (128422272); heme oxygenase 2: HMOX2 (128401362).
* Heme <=> Cytochrome c. Cytochrome c <=> Apocytochrome c + Heme (R02480, EC 4.4.1.17). Catalysed by cytochrome c heme-lyase: 128415469.
* Heme <=> Heme O. Heme + H2O + trans,trans-Farnesyl diphosphate <=> Heme O + Diphosphate (R07411, EC 2.5.1.141). Catalysed by heme o synthase: 128407594.
* Heme O <=> Heme A. Heme O + H2O + 2 Acceptor <=> Heme A + 2 Reduced acceptor (R07412, EC 1.17.99.9). Catalysed by heme a synthase: COX15 (128414367).
* L-Proline <=> Hydroxyproline. L-Proline + 2-Oxoglutarate + Oxygen <=> Hydroxyproline + Succinate + CO2 (R01252, EC 1.14.11.2). Catalysed by prolyl 4-hydroxylase: P4HA2 (128407859), P4HA3 (128412219), P4HA1 (128413975).
* Hydroxyproline <=> L-1-Pyrroline-3-hydroxy-5-carboxylate. Hydroxyproline + NAD+ <=> L-1-Pyrroline-3-hydroxy-5-carboxylate + NADH + H+ (R03291, EC 1.5.1.2). Catalysed by pyrroline-5-carboxylate reductase: PYCR1, PYCR3.
* Hydroxyproline <=> L-1-Pyrroline-3-hydroxy-5-carboxylate. Hydroxyproline + NADP+ <=> L-1-Pyrroline-3-hydroxy-5-carboxylate + NADPH + H+ (R03293, EC 1.5.1.2). Catalysed by pyrroline-5-carboxylate reductase: PYCR1, PYCR3.
* Hydroxyproline <=> L-1-Pyrroline-3-hydroxy-5-carboxylate. Hydroxyproline + Quinone <=> L-1-Pyrroline-3-hydroxy-5-carboxylate + Hydroquinone (R03295, EC 1.5.5.3). Catalysed by hydroxyproline dehydrogenase: PRODH2 (128401066).
* alpha-D-Ribose 1-phosphate <=> D-Ribose 5-phosphate (R01057, EC 5.4.2.2, 5.4.2.7). Catalysed by phosphoglucomutase: PGM1; phosphoglucomutase / phosphopentomutase: PGM2.
* UMP <=> UTP. UTP + H2O <=> UMP + Diphosphate (R00662, EC 3.6.1.9, 3.6.1.-). Catalysed by ectonucleotide pyrophosphatase/phosphodiesterase family member 1/3: ENPP1, ENPP3; putative bifunctional nucleoside triphosphate pyrophosphatase / methyltransferase: ASMTL.
* UMP <=> Uridine. UMP + H2O <=> Uridine + Orthophosphate (R00963, EC 3.1.3.5). Catalysed by 5'-nucleotidase: NT5M, NT5C, NT5C1B, NT5C2, 128416424, NT5C1A, 128419964; 5'-nucleotidase: NT5E.
* UMP <=> Uridine. UTP + Uridine <=> UDP + UMP (R00967). Catalysed by uridine kinase: UCK1, 128411543, UCK2, UCKL1.
* UMP <=> Uridine. GTP + Uridine <=> GDP + UMP (R00968, EC 2.7.1.48). Catalysed by uridine kinase: UCK1, 128411543, UCK2, UCKL1.
* UMP <=> Uridine. ITP + Uridine <=> IDP + UMP (R00970). Catalysed by uridine kinase: UCK1, 128411543, UCK2, UCKL1.
* UMP <=> Uridine. dGTP + Uridine <=> dGDP + UMP (R01880). Catalysed by uridine kinase: UCK1, 128411543, UCK2, UCKL1.
* UMP <=> Uridine. dTTP + Uridine <=> dTDP + UMP (R02097). Catalysed by uridine kinase: UCK1, 128411543, UCK2, UCKL1.
* UMP <=> Uridine. dCTP + Uridine <=> dCDP + UMP (R02327). Catalysed by uridine kinase: UCK1, 128411543, UCK2, UCKL1.
* UMP <=> Uridine. dUTP + Uridine <=> dUDP + UMP (R02332). Catalysed by uridine kinase: UCK1, 128411543, UCK2, UCKL1.
* Riboflavin <=> FMN. FMN + H2O <=> Riboflavin + Orthophosphate (R00548, EC 3.1.3.2). Catalysed by tartrate-resistant acid phosphatase type 5: ACP5 (128404902); low molecular weight phosphotyrosine protein phosphatase: ACP1; lysosomal acid phosphatase: ACP2 (128412958).
* FAD <=> FMN. FAD + H2O <=> AMP + FMN (R00160, EC 3.6.1.9). Catalysed by ectonucleotide pyrophosphatase/phosphodiesterase family member 1/3: ENPP1, ENPP3.
* Thiamin diphosphate <=> Thiamin monophosphate. Thiamin diphosphate + H2O <=> Thiamin monophosphate + Orthophosphate (R00615, EC 3.6.1.15). Catalysed by nucleoside-triphosphatase: NTPCR.
* Thiamin diphosphate <=> Thiamin triphosphate. Thiamin triphosphate + H2O <=> Thiamin diphosphate + Orthophosphate (R00618, EC 3.6.1.28). Catalysed by thiamine-triphosphatase: THTPA (128400608).
* Thiamin diphosphate <=> Thiamin triphosphate. Thiamin diphosphate + ADP <=> Thiamin triphosphate + AMP (R11319, EC 2.7.4.3). Catalysed by adenylate kinase: 128405189, AK8, AK1, AK7, AK5, AK4, AK2, 128422454.
* 1-Phosphatidyl-D-myo-inositol <=> Inositol 1-phosphate. 1-Phosphatidyl-D-myo-inositol + H2O <=> Inositol 1-phosphate + 1,2-Diacyl-sn-glycerol (R03332, EC 3.1.4.11, 4.6.1.13). Catalysed by phosphatidylinositol phospholipase C, gamma-1: PLCG1, 128416997; 1-phosphatidylinositol phosphodiesterase: 128403887; phosphatidylinositol phospholipase C, delta: PLCD3, PLCD4, PLCD1; phosphatidylinositol phospholipase C, beta: PLCB3, PLCB1, PLCB4, PLCB2; phosphatidylinositol phospholipase C, gamma-2: PLCG2; phosphatidylinositol phospholipase C, epsilon: PLCE1; phosphatidylinositol phospholipase C, eta: PLCH1, PLCH2.
* Inositol 1-phosphate <=> myo-Inositol. Inositol 1-phosphate + H2O <=> myo-Inositol + Orthophosphate (R01185, EC 3.1.3.25). Catalysed by myo-inositol-1(or 4)-monophosphatase: IMPA1, IMPA2.
* myo-Inositol + CDP-diacylglycerol <=> 1-Phosphatidyl-D-myo-inositol. CDP-diacylglycerol + myo-Inositol <=> CMP + 1-Phosphatidyl-D-myo-inositol (R01802, EC 2.7.8.11). Catalysed by CDP-diacylglycerol--inositol 3-phosphatidyltransferase: CDIPT (128400920).
* 1-Phosphatidyl-D-myo-inositol <=> 1-Phosphatidyl-1D-myo-inositol 3-phosphate. ATP + 1-Phosphatidyl-D-myo-inositol <=> ADP + 1-Phosphatidyl-1D-myo-inositol 3-phosphate (R03362, EC 2.7.1.137, 2.7.1.154). Catalysed by phosphatidylinositol 3-kinase: PIK3C3 (128423189); phosphatidylinositol-4-phosphate 3-kinase: PIK3C2A (128415877), PIK3C2B (128416092).
* 1-Phosphatidyl-D-myo-inositol <=> 1-Phosphatidyl-1D-myo-inositol 3-phosphate. 1-Phosphatidyl-1D-myo-inositol 3-phosphate + H2O <=> 1-Phosphatidyl-D-myo-inositol + Orthophosphate (R03363, EC 3.1.3.64, 3.1.3.67). Catalysed by myotubularin: MTM1 (128406296); phosphatidylinositol-3,4,5-trisphosphate 3-phosphatase and dual-specificity protein phosphatase PTEN: PTEN (128413993).
* 1-Phosphatidyl-D-myo-inositol <=> 1-Phosphatidyl-1D-myo-inositol 4-phosphate. 1-Phosphatidyl-1D-myo-inositol 4-phosphate + H2O <=> 1-Phosphatidyl-D-myo-inositol + Orthophosphate (R11680, EC 3.1.3.-). Catalysed by phosphatidylinositol 4-phosphatase: SACM1L (128424061); phosphatidylinositol 4-phosphatase: INPP5F (128414175).
* 1-Phosphatidyl-1D-myo-inositol 4-phosphate <=> 1-Phosphatidyl-D-myo-inositol 4,5-bisphosphate. 1-Phosphatidyl-D-myo-inositol 4,5-bisphosphate + H2O <=> 1-Phosphatidyl-1D-myo-inositol 4-phosphate + Orthophosphate (R04404, EC 3.1.3.36). Catalysed by inositol polyphosphate 5-phosphatase INPP5B/F: 128406119, 128406122, OCRL (128406910), INPP5B (128418966); inositol polyphosphate 5-phosphatase INPP5E: INPP5E (128406918); synaptojanin: SYNJ2 (128410692), SYNJ1 (128412333).
* 1-Phosphatidyl-1D-myo-inositol 4-phosphate <=> 1-Phosphatidyl-1D-myo-inositol 3,4-bisphosphate. ATP + 1-Phosphatidyl-1D-myo-inositol 4-phosphate <=> ADP + 1-Phosphatidyl-1D-myo-inositol 3,4-bisphosphate (R05795, EC 2.7.1.154). Catalysed by phosphatidylinositol-4-phosphate 3-kinase: PIK3C2A, PIK3C2B.
* 1-Phosphatidyl-1D-myo-inositol 3,4-bisphosphate <=> 1-Phosphatidyl-1D-myo-inositol 3-phosphate. 1-Phosphatidyl-1D-myo-inositol 3,4-bisphosphate + H2O <=> 1-Phosphatidyl-1D-myo-inositol 3-phosphate + Orthophosphate (R07299, EC 3.1.3.66). Catalysed by inositol polyphosphate-4-phosphatase: INPP4A, INPP4B.
* (GlcN)1 (Ino-P)1 <=> 6-(alpha-D-glucosaminyl)-1D-myo-inositol. G00144 + H2O <=> 6-(alpha-D-glucosaminyl)-1D-myo-inositol + Phosphatidate (R06623, EC 3.1.4.50). Catalysed by glycosylphosphatidylinositol phospholipase D: GPLD1 (128417707).
* (GlcN)1 (Ino(acyl)-P)1 (Man)3 (EtN)1 (P)1 <=> (GlcN)1 (Ino(acyl)-P)1 (Man)4 (EtN)1 (P)1. Dolichyl phosphate D-mannose + G00149 <=> Dolichyl phosphate + G00140 (R07129, EC 2.4.1.-). Catalysed by GPI mannosyltransferase 4: PIGZ (128414935).
* (GlcN)1 (Ino(acyl)-P)1 (Man)4 (EtN)1 (P)1 <=> (GlcN)1 (Ino(acyl)-P)1 (Man)4 (EtN)2 (P)2. Phosphatidylethanolamine + G00140 <=> 1,2-Diacyl-sn-glycerol + G00141 (R05923, EC 2.7.-.-). Catalysed by GPI ethanolamine phosphate transferase 2/3 subunit F: PIGF; GPI ethanolamine phosphate transferase 3 subunit O: PIGO.
* (GlcN)1 (Ino(acyl)-P)1 (Man)4 (EtN)2 (P)2 <=> (GlcN)1 (Ino(acyl)-P)1 (Man)4 (EtN)3 (P)3. Phosphatidylethanolamine + G00141 <=> 1,2-Diacyl-sn-glycerol + G00151 (R05924, EC 2.7.-.-). Catalysed by GPI ethanolamine phosphate transferase 2/3 subunit F: PIGF; ethanolamine phosphate transferase 2 subunit G: PIGG.
* Menaquinone <=> Menaquinol. Menaquinone + H+ + NADH <=> Menaquinol + NAD+ (R02964, EC 1.6.5.2). Catalysed by NAD(P)H dehydrogenase (quinone): NQO1 (128419316).
* 2-Polyprenyl-6-methoxyphenol <=> 2-Polyprenyl-6-methoxy-1,4-benzoquinone. 2-Polyprenyl-6-methoxyphenol + Oxygen <=> 2-Polyprenyl-6-methoxy-1,4-benzoquinone + H2O (R08773, EC 1.14.13.-). Catalysed by 4-hydroxy-3-polyprenylbenzoate 5-hydroxylase / 2-methoxy-6-polyprenylphenol 4-hydroxylase: COQ6.
* 2-Polyprenyl-6-methoxy-1,4-benzoquinone <=> 2-Polyprenyl-3-methyl-6-methoxy-1,4-benzoquinone. 2-Polyprenyl-6-methoxy-1,4-benzoquinone + S-Adenosyl-L-methionine <=> 2-Polyprenyl-3-methyl-6-methoxy-1,4-benzoquinone + S-Adenosyl-L-homocysteine (R08774). Catalysed by 2-methoxy-6-polyprenyl-1,4-benzoquinol methylase: COQ5.
* 2-Polyprenyl-3-methyl-6-methoxy-1,4-benzoquinone <=> 2-Polyprenyl-3-methyl-5-hydroxy-6-methoxy-1,4-benzoquinone. 2-Polyprenyl-3-methyl-6-methoxy-1,4-benzoquinone + Reduced acceptor + Oxygen <=> 2-Polyprenyl-3-methyl-5-hydroxy-6-methoxy-1,4-benzoquinone + Acceptor + H2O (R08775, EC 1.14.13.-). Catalysed by 3-demethoxyubiquinol 3-hydroxylase: COQ7.
* UDP-glucose <=> D-Glucose 1-phosphate. UDP-glucose + H2O <=> UMP + D-Glucose 1-phosphate (R00287, EC 3.6.1.9). Catalysed by ectonucleotide pyrophosphatase/phosphodiesterase family member 1/3: ENPP1, ENPP3.
* Sucrose <=> D-Glucose + D-Fructose. Sucrose + H2O <=> D-Fructose + D-Glucose (R00801, EC 3.2.1.20). Catalysed by alpha-glucosidase: 128422290; maltase-glucoamylase: SI; lysosomal alpha-glucosidase: 128401907, GAA (128407320); neutral alpha-glucosidase C: GANC (128411338).
* D-Glucose 1-phosphate <=> alpha-D-Glucose 1,6-bisphosphate. 3-Phospho-D-glyceroyl phosphate + D-Glucose 1-phosphate <=> 3-Phospho-D-glycerate + alpha-D-Glucose 1,6-bisphosphate (R01660, EC 2.7.1.106). Catalysed by glucose-1,6-bisphosphate synthase: PGM2L1 (128412215).
* alpha,alpha-Trehalose <=> D-Glucose. alpha,alpha-Trehalose + H2O <=> 2 D-Glucose (R00010, EC 3.2.1.28). Catalysed by alpha,alpha-trehalase: TREH (128402787).
* Cellobiose <=> D-Glucose. Cellobiose + H2O <=> 2 D-Glucose (R00306, EC 3.2.1.21). Catalysed by beta-glucosidase: 128418816; beta-glucosidase: 128420714.
* Cellodextrin <=> Cellobiose. Cellodextrin + (n-2) H2O <=> (n-2) D-Glucose + Cellobiose (R02887, EC 3.2.1.21). Catalysed by beta-glucosidase: 128418816; beta-glucosidase: 128420714.
* beta-D-Glucoside <=> D-Glucose. beta-D-Glucoside + H2O <=> D-Glucose + ROH (R03527, EC 3.2.1.21). Catalysed by beta-glucosidase: 128418816; beta-glucosidase: 128420714.
* UDP-glucuronate <=> D-Glucuronate. UDP-glucuronate + H2O <=> UDP + D-Glucuronate (R08615, EC 2.4.1.17). Catalysed by glucuronosyltransferase: 128399523, 128400798, 128400799, 128400800, 128401060, 128401106.
* D-Glucuronolactone <=> D-Glucarate. D-Glucuronolactone + NAD+ + 2 H2O <=> D-Glucarate + NADH + H+ (R02957, EC 1.2.1.3). Catalysed by aldehyde dehydrogenase (NAD+): ALDH16A1, 128403188, ALDH2; aldehyde dehydrogenase family 9 member A1: ALDH9A1; aldehyde dehydrogenase family 7 member A1: ALDH7A1.
* L-Arabitol <=> L-Arabinose. L-Arabitol + NAD+ <=> L-Arabinose + NADH + H+ (R01758, EC 1.1.1.21). Catalysed by aldehyde reductase: 128422028, 128422830.
* L-Arabitol <=> L-Arabinose. L-Arabitol + NADP+ <=> L-Arabinose + NADPH + H+ (R01759, EC 1.1.1.21). Catalysed by aldehyde reductase: 128422028, 128422830.
* (GlcNAc)3 (Man)3 (Asn)1 <=> (GlcNAc)3 (LFuc)1 (Man)3 (Asn)1. GDP-L-fucose + G00014 <=> GDP + G10770 (R09319, EC 2.4.1.68). Catalysed by glycoprotein 6-alpha-L-fucosyltransferase: FUT8.
* (Gal)1 (GlcNAc)3 (LFuc)1 (Man)3 (Asn)1 <=> (Gal)1 (GlcNAc)2 (LFuc)1 (Man)3 (Asn)1. G13057 + H2O <=> N-Acetyl-D-glucosamine + G13058 (R09323, EC 3.2.1.52). Catalysed by hexosaminidase: 128401883, HEXD (128407560).
* Indole-3-acetaldehyde <=> Indole-3-acetate. Indole-3-acetaldehyde + NAD+ + H2O <=> Indole-3-acetate + NADH + H+ (R02678, EC 1.2.1.3). Catalysed by aldehyde dehydrogenase (NAD+): ALDH16A1, 128403188, ALDH2; aldehyde dehydrogenase family 9 member A1: ALDH9A1; aldehyde dehydrogenase family 7 member A1: ALDH7A1.
